One subsystem of AGORA2 Salmonella enterica subsp enterica serovar Newport str CVM 37978, a genome-scale metabolic model of Salmonella enterica subsp enterica serovar Newport str CVM 37978, version 2.01: 22 reactions and 21 genes.

reaction | equation | compartment | EC | gene rule | PMID
S-Adenosyl-L-methionine:zymosterol C-methyltransferase | S-Adenosyl-L-methionine + zymosterol ⇌ S-Adenosyl-L-homocysteine + Fecosterol + H+ | cytosol | - | WP_000816247.1 or SEEN978_RS26465 | -
S-Adenosyl-L-methionine: Cycloartenol Methyltransferase | S-Adenosyl-L-methionine + Cycloartenol ⇌ 24-Methylenecycloartanol + S-Adenosyl-L-homocysteine + H+ | cytosol | - | WP_000816247.1 or SEEN978_RS26465 | -
S-Adenosyl-L-methionine:cytochrome-c-L-lysine N6-methyltransferase | Protein N6,N6-dimethyl-L-lysine + S-Adenosyl-L-methionine ⇌ Protein N6,N6,N6-trimethyl-L-lysine + S-Adenosyl-L-homocysteine | cytosol | - | SEEN978_RS46515 | -
S-Adenosyl-L-methionine:calmodulin-L-lysine N6-methyltransferase | S-Adenosyl-L-methionine + Calmodulin L-lysine ⇌ S-Adenosyl-L-homocysteine + Calmodulin N6-methyl-L-lysine + H+ | cytosol | - | SEEN978_RS46515 | -
S-adenosyl-L-methionine:16-methoxy-2,3-dihydro-3-hydroxytabersonine N-methyltransferase | 16-Methoxy-2,3-dihydro-3-hydroxytabersonine + S-Adenosyl-L-methionine ⇌ S-Adenosyl-L-homocysteine + Deacetoxyvindoline + H+ | cytosol | - | SEEN978_RS32265 or WP_000805487.1 | -
S-Adenosyl-L-methionine:5,7,4-trihydroxyflavone 4-O-methyltransferase | S-Adenosyl-L-methionine + Apigenin ⇌ Acacetin + S-Adenosyl-L-homocysteine + H+ | cytosol | - | WP_000098878.1 or SEEN978_RS34145 | -
hydroxycinnamoyl-CoA:anthocyanidin 3,5-diglucoside 5-O-glucoside-6-O-hydroxycinnamoyltransferase | Caffeoyl-CoA + Pelargonidin 3,5-di-beta-D-glucoside ⇌ CoA + H+ + Pelargonidin 3-glucoside 5-caffeoylglucoside | cytosol | - | SEEN978_RS33575 | -
hydroxycinnamoyl-CoA:anthocyanidin 3,5-diglucoside 5-O-glucoside-6-O-hydroxycinnamoyltransferase | Caffeoyl-CoA + Delphinidin 3,5-diglucoside ⇌ CoA + Delphinidin 3-glucoside 5-caffoyl-glucoside + H+ | cytosol | - | SEEN978_RS33575 | -
hydroxycinnamoyl-CoA:anthocyanidin 3,5-diglucoside 5-O-glucoside-6-O-hydroxycinnamoyltransferase | 4-coumaroyl-CoA(4-) + Pelargonidin 3,5-di-beta-D-glucoside ⇌ Pelargonidin 3-O-beta-D-glucoside 5-O-(6-coumaroyl-beta-D-glucoside) + CoA | cytosol | - | SEEN978_RS33575 | -
hydroxycinnamoyl-CoA:anthocyanidin 3,5-diglucoside 5-O-glucoside-6-O-hydroxycinnamoyltransferase | 4-coumaroyl-CoA(4-) + Delphinidin 3,5-diglucoside ⇌ Delphinidin 3-O-beta-D-glucoside 5-O-(6-coumaroyl-beta-D-glucoside) + CoA | cytosol | - | SEEN978_RS33575 | -
hydroxycinnamoyl-CoA:anthocyanidin 3,5-diglucoside 5-O-glucoside-6-O-hydroxycinnamoyltransferase | Caffeoyl-CoA + Cyanin ⇌ Cyanidin 3-glucoside 5-caffeoylglucoside + CoA + H+ | cytosol | - | SEEN978_RS33575 | -
hydroxycinnamoyl-CoA:anthocyanidin 3,5-diglucoside 5-O-glucoside-6-O-hydroxycinnamoyltransferase | 4-coumaroyl-CoA(4-) + Cyanin ⇌ Cyanidin 3-O-beta-D-glucoside 5-O-(6-coumaroyl-beta-D-glucoside) + CoA | cytosol | - | SEEN978_RS33575 | -
Kievitone-hydrate hydro-lyase | Kievitone hydrate ⇌ H2O + Kievitone | cytosol | - | SEEN978_RS41580 | -
4-Methylumbelliferyl-acetate acylhydrolase | 4-Methylumbelliferyl acetate + H2O ⇌ Acetate + H+ + Hymecromone | cytosol | - | SEEN978_RS31060 or WP_000801778.1 | -
Malonyl-CoA:anthranilate N-malonyltransferase | anthranilate + Malonyl-CoA ⇌ CoA + N-Malonylanthranilate | cytosol | - | SEEN978_RS32110 or WP_001186670.1 | -
(R)-mandelate:NAD+ 2-oxidoreductase | NAD+ + (R)-Mandelate ⇌ Benzoylformate + H+ + NADH | cytosol | - | SEEN978_RS45570 or WP_000799940.1 or WP_001289141.1 | -
RCH2NH2:oxygen oxidoreductase(deaminating)(flavin-containing) | H2O + H+ + O2 + RCH2NH2 → Aldehyde + Hydrogen peroxide + Ammonium | cytosol | - | WP_001094307.1 | -
quercetin:oxygen 2,3-oxidoreductase (decyclizing) | O2 + Quercetin ⇌ 2-Protocatechoylphloroglucinolcarboxylate + carbon monoxide | cytosol | - | WP_000639789.1 or WP_000809969.1 | -
(R)-(+)-Citronellal:NAD+ Oxidoreductase | H2O + NAD+ + (R)-(+)-Citronellal ⇌ Citronellate + 2 H+ + NADH | cytosol | - | WP_001289141.1 or WP_000799940.1 or SEEN978_RS45570 | -
(S)-(-)-Citronellal:NAD+ Oxidoreductase | H2O + NAD+ + (S)-3,7-Dimethyloct-6-enal ⇌ Citronellate + 2 H+ + NADH | cytosol | - | SEEN978_RS45570 or WP_001289141.1 or WP_000799940.1 | -
violaxanthin-neoxanthin isomerase (epoxide-opening) | Violaxanthin ⇌ Neoxanthin | cytosol | - | SEEN978_RS34760 or SEEN978_RS36720 | -
violaxanthin-neoxanthin isomerase (epoxide-opening) | 9-cis-Neoxanthin ⇌ 9-cis-Violaxanthin | cytosol | - | SEEN978_RS36720 or SEEN978_RS34760 | -

Subsystem: Flavonoid, isoflavonoid, and polyphenol metabolism